GFM_TBhypometabat680_SEED_model (celawson87/reverseEcology): Valine, leucine and isoleucine biosynthesis
Organism: an organism or community that the file does not name
9 reactions and 7 genes.
The model file names no subsystems; reactions are grouped by the subsystem or pathway that their identifiers have in BiGG, VMH, KEGG or MetaCyc, so a group may be only a fragment of its pathway.

reaction | equation | compartment | EC | gene rule | PMID
rxn00902_c0: 3-Carboxy-3-hydroxy-4-methylpentanoate 3-methyl-2-oxobutanoate-lyase | 3-Methyl-2-oxobutanoate + H2O + Acetyl-CoA => H+ + 2-Isopropylmalate + CoA | cytosol_0 | 4.1.3.12 | kb|g.234918.CDS.823 or kb|g.234918.CDS.822 | -
rxn02789_c0: 2-Isopropylmalate hydro-lyase | 2-Isopropylmalate <=> 2-Isopropylmaleate + H2O | cytosol_0 | 4.2.1.33 | kb|g.234918.CDS.272 or kb|g.234918.CDS.273 | -
rxn02811_c0: 3-Isopropylmalate hydro-lyase | 3-Isopropylmalate <=> 2-Isopropylmaleate + H2O | cytosol_0 | 4.2.1.33 | kb|g.234918.CDS.273 and kb|g.234918.CDS.272 | -
rxn03437_c0: (R)-2,3-Dihydroxy-3-methylpentanoate hydro-lyase | 2,3-Dihydroxy-3-methylvalerate => 3MOP + H2O | cytosol_0 | 4.2.1.9 | kb|g.234918.CDS.924 | -
rxn03062_c0: 3-Isopropylmalate:NAD+ oxidoreductase | NAD + 3-Isopropylmalate <=> 2-isopropyl-3-oxosuccinate + H+ + NADH | cytosol_0 | 1.1.1.85 | kb|g.234918.CDS.918 | -
rxn01208_c0: 2-Oxo-4-methyl-3-carboxypentanoate decarboxylation | 2-isopropyl-3-oxosuccinate + H+ => CO2 + 4MOP | cytosol_0 | - | unknown gene | -
rxn03435_c0: (R)-2,3-Dihydroxy-3-methylpentanoate:NADP+ oxidoreductase | NADP + 2,3-Dihydroxy-3-methylvalerate <=> H+ + (R)-3-Hydroxy-3-methyl-2-oxopentanoate + NADPH | cytosol_0 | 1.1.1.86 | kb|g.234918.CDS.920 | -
rxn03436_c0: (S)-2-Aceto-2-hydroxybutanoate:NADP+ oxidoreductase (isomerizing) | 2-Aceto-2-hydroxybutanoate <=> (R)-3-Hydroxy-3-methyl-2-oxopentanoate | cytosol_0 | 5.4.99.3 | kb|g.234918.CDS.920 | -
rxn03068_c0: (R)-2,3-Dihydroxy-3-methylbutanoate:NADP+ oxidoreductase | NADP + 2,3-Dihydroxy-isovalerate <=> H+ + 2-Oxo-3-hydroxyisovalerate + NADPH | cytosol_0 | 1.1.1.86 | kb|g.234918.CDS.920 | -

Genes: kb|g.234918.CDS.823, kb|g.234918.CDS.822, kb|g.234918.CDS.924, kb|g.234918.CDS.918, kb|g.234918.CDS.920, kb|g.234918.CDS.272, kb|g.234918.CDS.273